Peptidoglycan biosynthesis in Streptomyces sp. CNQ-509
Subsystem of KBase model GCF_001011035.1, a genome-scale metabolic model of Streptomyces sp. CNQ-509. It holds 7 reactions and 5 genes.
The model file names no subsystems; reactions are grouped by the subsystem or pathway that their identifiers have in BiGG, VMH, KEGG or MetaCyc, so a group may be only a fragment of its pathway.

reaction | equation | compartment | EC | gene rule | PMID
Undecaprenyl-diphosphate phosphohydrolase | H2O + Bactoprenyl diphosphate => Phosphate + 2 H+ + Undecaprenylphosphate | cytosol | 3.6.1.27 | AA958_RS01210 | -
UDPMurAc(oyl-L-Ala-D-gamma-Glu-L-Lys-D-Ala-D-Ala):undecaprenyl-phosphate phospho-N-acetylmuramoyl-pentapeptide-transferase | Undecaprenylphosphate + UDPMurAc(oyl-L-Ala-D-gamma-Glu-L-Lys-D-Ala-D-Ala) <=> UMP + MurAc(oyl-L-Ala-D-gamma-Glu-L-Lys-D-Ala-D-Ala)-diphospho- undecaprenol | cytosol | 2.7.8.13 | AA958_RS06545 | -
UDP-N-acetylmuramoyl-L-alanyl-gamma-D-glutamyl-meso-2,6-diaminopimeloyl-D-alanyl-D-alanine:undecaprenyl-phosphate phospho-N-acetylmuramoyl-pentapeptide-transferase | Undecaprenylphosphate + UDP-N-acetylmuramoyl-L-alanyl-D-glutamyl-6-carboxy-L-lysyl-D-alanyl- D-alanine <=> UMP + Undecaprenyl-diphospho-N-acetylmuramoyl-L-alanyl-D-glutamyl-meso-2-6-diaminopimeloyl-D-alanyl-D-alanine | cytosol | 2.7.8.13 | AA958_RS06545 | -
UDP-N-acetyl-D-glucosamine:undecaprenyl-diphospho-N-acetylmuramoyl-L-alanyl-gamma-D-glutamyl-meso-2,6-diaminopimeloyl-D-alanyl-D-alanine 4-beta-N-acetylglucosaminlytransferase | UDP-N-acetylglucosamine + Undecaprenyl-diphospho-N-acetylmuramoyl-L-alanyl-D-glutamyl-meso-2-6-diaminopimeloyl-D-alanyl-D-alanine <=> UDP + Undecaprenyl-diphospho-N-acetylmuramoyl--N-acetylglucosamine-L-ala-D-glu-meso-2-6-diaminopimeloyl-D-ala-D-ala | cytosol | 2.4.1.227 | AA958_RS06530 | -
Undecaprenyl-diphospho-N-acetylmuramoyl-(N-acetylglucosamine)- | ATP + NH3 + Undecaprenyl-diphospho-N-acetylmuramoyl--N-acetylglucosamine-L-ala-D-glu-meso-2-6-diaminopimeloyl-D-ala-D-ala => ADP + Phosphate + H+ + Undecaprenyl-diphospho-N-acetylmuramoyl-(N-acetylglucosamine)-L-alanyl-D-glutaminyl-meso-2,6-diaminopimeloyl-D-alanyl-D-alanine | cytosol | 6.3.1.2 | AA958_RS07050 and AA958_RS07155 | -
UDP-N-acetyl-D-glucosamine:N-acetyl-alpha-D-muramyl(oyl-L-Ala-gamma-D-Glu-L-Lys-D-Ala-D-Ala)-diphosphoundecaprenol 4-beta-N-acetylglucosaminlytransferase | UDP-N-acetylglucosamine + MurAc(oyl-L-Ala-D-gamma-Glu-L-Lys-D-Ala-D-Ala)-diphospho- undecaprenol <=> UDP + Undecaprenyl-diphospho-N-acetylmuramoyl-(N-acetylglucosamine)-L-alanyl-gamma-D-glutamyl-L-lysyl-D-alanyl-D-alanine | cytosol | 2.4.1.227 | AA958_RS06530 | -
Undecaprenyl-diphospho-N-acetylmuramoyl-(N-acetylglucosamine)-L-alanyl-gamma-D-glutamyl-L-lysyl-D-alanyl-D-alanine:ammonia ligase (ADP-forming) | ATP + NH3 + Undecaprenyl-diphospho-N-acetylmuramoyl-(N-acetylglucosamine)-L-alanyl-gamma-D-glutamyl-L-lysyl-D-alanyl-D-alanine => ADP + Phosphate + H+ + Undecaprenyl-diphospho-N-acetylmuramoyl-(N-acetylglucosamine)-L-alanyl-D-isoglutaminyl-L-lysyl-D-alanyl-D-alanine | cytosol | 6.3.5.- | AA958_RS07050 and AA958_RS07155 | -

Genes: AA958_RS06530, AA958_RS06545, AA958_RS07050, AA958_RS07155, AA958_RS01210